One subsystem of SRR9220620.asm1 (Gibbons-Lab/2021_microbiome_course_data), a genome-scale metabolic model of an organism or community that the file does not name: 17 reactions and 22 genes.
The model file names no subsystems; reactions are grouped by the subsystem or pathway that their identifiers have in BiGG, VMH, KEGG or MetaCyc, so a group may be only a fragment of its pathway.

- 2-Amino-4-hydroxy-6-(erythro-1,2,3-trihydroxypropyl)dihydropteridine triphosphate + 3 H2O => Dihydroneopterin + 2 H+ + 3 Phosphate in the cytosol. Alkaline phosphatase  Dihydroneopterin (EC 3.1.3.1), encoded by k141_112_11 or k141_52_23.
- Folate + NADPH + H+ => 7,8-Dihydrofolate + NADP+ in the cytosol. Folate reductase (EC 1.5.1.3), encoded by k141_114_33.
- Glycolaldehyde + H2O + NAD+ => Glycolate + 2 H+ + NADH in the cytosol. Glycolaldehyde dehydrogenase (EC 1.2.1.21), encoded by k141_105_8 or k141_108_312 or k141_132_17 or k141_133_63 or k141_155_15 or k141_17_6 or k141_42_130.
- 2 Amino 4 hydroxy 6 hydroxymethyl 7 8 dihydropteridine + ATP => 2 Amino 4 hydroxy 6 hydroxymethyl 7 8 dihydropteridine diphosphate + AMP + H+ in the cytosol. 2-amino-4-hydroxy-6-hydroxymethyldihydropteridine diphosphokinase, encoded by k141_114_122 or k141_83_91.
- 2 Amino 4 hydroxy 6 hydroxymethyl 7 8 dihydropteridine diphosphate + 4-Aminobenzoate => Dihydropteroate + Diphosphate in the cytosol. Dihydropteroate synthase (EC 2.5.1.15), encoded by k141_83_91.
- 5-Formyltetrahydrofolate + H+ => H2O + 5,10-Methenyltetrahydrofolate in the cytosol. Aminomethyltransferase (EC 2.1.2.10), encoded by k141_115_21 or k141_115_27.
- H2O + 5,10-Methenyltetrahydrofolate <=> 10-Formyltetrahydrofolate + H+ in the cytosol. Methenyltetrahydrofolate cyclohydrolase (EC 1.5.1.15, 3.5.4.9), encoded by k141_159_7.
- 10-Formyltetrahydrofolate + H2O => Formate + H+ + 5,6,7,8-Tetrahydrofolate in the cytosol. Formyltetrahydrofolate deformylase (EC 3.5.1.10), encoded by k141_42_60.
- ATP + Formate + 5,6,7,8-Tetrahydrofolate => 10-Formyltetrahydrofolate + ADP + Phosphate in the cytosol. Formate-tetrahydrofolate ligase (EC 6.3.4.3), encoded by k141_159_7.
- Glycine + NAD+ + 5,6,7,8-Tetrahydrofolate => CO2 + 5,10-Methylenetetrahydrofolate + NADH + Ammonium in the cytosol. Glycine Cleavage System (EC 1.4.4.2, 1.8.1.4, 2.1.2.10), encoded by k141_115_28 or (k141_114_96 and k141_115_27 and k141_115_28 and k141_115_29).
- 5,10-Methylenetetrahydrofolate + NADP+ <=> 5,10-Methenyltetrahydrofolate + NADPH in the cytosol. Methylenetetrahydrofolate dehydrogenase (NADP) (EC 1.5.1.5), encoded by k141_159_7.
- H2O + 5,10-Methenyltetrahydrofolate => 10-Formyltetrahydrofolate + H+ in the cytosol. Methenyltetrahydrofolate cyclohydrolase (EC 1.5.1.15, 3.5.4.9), encoded by k141_159_7.
- H2O + 5,10-Methenyltetrahydrofolate => 5-Formyltetrahydrofolate + H+ in the cytosol. Tetrahydrofolate aminomethyltransferase (EC 2.1.2.10), encoded by k141_97_85.
- 5-Formyltetrahydrofolate + ATP => ADP + 5,10-Methenyltetrahydrofolate + Phosphate in the cytosol. 5 formethyltetrahydrofolate cyclo ligase (EC 6.3.3.2), encoded by k141_115_21.
- 5,10-Methylenetetrahydrofolate + NAD+ => 5,10-Methenyltetrahydrofolate + NADH in the cytosol. Methylenetetrahydrofolate dehydrogenase  NAD (EC 1.5.1.15), encoded by k141_159_7.
- 2 H+ + 5,10-Methylenetetrahydrofolate + NADH => 5-Methyltetrahydrofolate + NAD+ in the cytosol. 5,10-methylenetetrahydrofolate reductase (NADH) (EC 1.5.1.20), encoded by k141_157_62.
- 2 H+ + 5,10-Methylenetetrahydrofolate + NADPH => 5-Methyltetrahydrofolate + NADP+ in the cytosol. 5 10 methylenetetrahydrofolatereductase  NADPH (EC 1.5.1.20), encoded by k141_157_62 or k141_92_9.

Genes: k141_112_11, k141_52_23, k141_83_91, k141_114_33, k141_115_21, k141_115_27, k141_42_60, k141_159_7, k141_105_8, k141_108_312, k141_132_17, k141_133_63, k141_155_15, k141_17_6, k141_42_130, k141_115_28, k141_114_96, k141_115_29, k141_114_122, k141_157_62, k141_92_9, k141_97_85

Subsystem: Folate Metabolism